AGORA2 Escherichia coli TA271: Butanoate metabolism
Organism: Escherichia coli TA271
7 reactions and 7 genes.

- (S)-3-hydroxybutanoyl-CoA(4-) <-> (R)-3-hydroxybutanoyl-CoA(4-) in the cytosol. (S)-3-Hydroxybutanoyl-coa[c] 3-epimerase (EC 5.1.2.3), encoded by ECLG_RS02450 or ECLG_RS10130.
- (R)-3-hydroxybutyrate + NAD+ <-> Acetoacetate + H+ + NADH in the cytosol. (R)-3-Hydroxybutanoate:NAD+ oxidoreductase (EC 1.1.1.30), encoded by ECLG_RS08155.
- FAD + glutaryl-CoA(5-) + H+ -> crotonoyl-CoA(4-) + CO2 + FADH2 in the cytosol. glutaryl-CoA dehydrogenase (EC 1.3.8.6), no gene assigned.
- crotonoyl-CoA(4-) + H+ + NADH <-> Butanoyl-CoA + NAD+ in the cytosol. acyl-CoA dehydrogenase (butanoyl-CoA) (EC 1.3.8.1), encoded by ECLG_RS20925.
- D-Malate + NAD+ -> CO2 + NADH + Pyruvate in the cytosol. malate decarboxylating oxidoreductase (decarboxylating) (EC 1.1.1.83), encoded by ECLG_RS12625 and ECLG_RS12625.
- H2O + NAD+ + Succinic semialdehyde <-> 2 H+ + NADH + Succinate in the cytosol. succinate-semialdehyde dehydrogenase (NAD), reversible (EC 1.2.1.16, 1.2.1.24), encoded by ECLG_RS14830.
- H2O + NADP+ + Succinic semialdehyde <-> 2 H+ + NADPH + Succinate in the cytosol. succinate-semialdehyde dehydrogenase (NADP), reversible (EC 1.2.1.16), encoded by ECLG_RS08520.

Genes: ECLG_RS02450, ECLG_RS10130, ECLG_RS20925, ECLG_RS08155, ECLG_RS12625, ECLG_RS14830, ECLG_RS08520